16bestgem Ectocarpus sp7: 3-hydroxypropanoate/4-hydroxybutanate cycle
Organism: Ectocarpus
7 reactions and 63 genes.

1. Acetyl-CoA:acetyl-CoA C-acetyltransferase (ACETYL-COA-ACETYLTRANSFER-RXN)
   2 acetyl-CoA <=> acetoacetyl-CoA + CoA  (cytosol)
   Genes: (Ec_24_000870_1) or (Ec_22_002850_1) or (Ec_16_001250_1) or (Ec_09_002970_2 and Ec_09_002970_1) or (Ec_19_004630_1) or (Ec_26_003940_1 and Ec_26_003940_2) or (Ec_19_000190_1) or (Ec_11_005740_1) or (Ec_26_003940_2)

2. (S)-3-Hydroxybutanoyl-CoA:NAD+ oxidoreductase (RXN-11662)
   (S)-3-hydroxybutanoyl-CoA + NAD+ <=> acetoacetyl-CoA + NADH + H+  (cytosol)
   Genes: (Ec_16_001250_1) or (Ec_19_005290_1) or (Ec_19_004630_1) or (Ec_18_002070_1) or (Ec_20_003790_1 and Ec_26_000920_1) or (Ec_17_003190_1 and Ec_17_003190_2) or (Ec_01_008450_1) or (Ec_14_006530_1 and Ec_14_006530_2) or (Ec_17_002410_1) or (Ec_09_002970_2 and Ec_09_002970_1)

3. (R)-2-Methyl-3-oxopropanoyl-CoA CoA-carbonylmutase (METHYLMALONYL-COA-MUT-RXN)
   (R)-methylmalonyl-CoA <=> succinyl-CoA  (cytosol)
   Genes: (Ec_21_001900_2 and Ec_21_001900_1) or (Ec_22_003830_2 and Ec_22_003830_1) or (Ec_14_006810_1) or (Ec_06_003780_1) or (Ec_14_000620_1) or (Ec_18_002740_1 and Ec_00_008510_2 and Ec_18_002740_3 and Ec_18_002740_4 and Ec_18_002740_5 and Ec_00_008510_1) or (Ec_23_003880_1) or (Ec_01_007250_1) or (Ec_24_000420_1)

4. Propanoyl-CoA:carbon-dioxide ligase (ADP-forming) (PROPIONYL-COA-CARBOXY-RXN)
   ATP + propanoyl-CoA + hydrogencarbonate <=> H+ + (S)-methylmalonyl-CoA + phosphate + ADP  (cytosol)
   Genes: (Ec_10_006070_1) or (Ec_01_010970_1 and Ec_01_010970_4) or (Ec_09_000410_1 and Ec_09_000410_2) or (Ec_01_010970_3 and Ec_01_010970_1 and Ec_01_010970_4) or (Ec_11_002450_1) or (Ec_01_010970_1) or (Ec_02_002310_1) or (Ec_01_010970_3 and Ec_01_009720_2 and Ec_01_010970_1 and Ec_01_010970_4 and Ec_01_009720_1) or (Ec_01_010970_3) or (Ec_12_008390_1) or (Ec_22_002400_2 and Ec_22_002400_1)

5. Carbonic acid hydro-lyase (RXN0-5224)
   hydrogencarbonate + H+ <=> CO2 + H2O  (cytosol)
   Genes: (Ec_22_001150_1) or (Ec_03_001960_1) or (Ec_06_004120_1) or (Ec_27_005680_1) or (Ec_22_001150_1 and Ec_06_004120_1) or (Ec_10_002770_1) or (Ec_06_010760_1)

6. biotin carboxylase (BIOTIN-CARBOXYL-RXN)
   hydrogencarbonate + a [biotin carboxyl-carrier-protein dimer]-N6-biotinyl-L-lysine + ATP => phosphate + a [carboxyl-carrier protein dimer]-N6-carboxybiotinyl-L-lysine + ADP + H+  (cytosol)
   Genes: (Ec_19_003040_1) or (Ec_05_005280_1) or (Ec_16_000480_1) or (Ec_01_009720_2 and Ec_01_009720_1) or (Ec_20_002520_1) or (Ec_19_003040_1 and Ec_19_003230_1 and Ec_20_002520_1) or (Ec_01_010970_1 and Ec_01_010970_4) or (Ec_03_001890_1 and Ec_03_001890_2) or (Ec_14_002460_2) or (Ec_19_003230_1) or (Ec_19_003040_1 and Ec_19_003230_1)

7. RXN0-5055
   acetyl-CoA + a [carboxyl-carrier protein dimer]-N6-carboxybiotinyl-L-lysine => malonyl-CoA + a [biotin carboxyl-carrier-protein dimer]-N6-biotinyl-L-lysine  (cytosol)
   Genes: (Ec_05_005280_1) or (Ec_16_000480_1) or (Ec_09_000410_1 and Ec_09_000410_2) or (Ec_19_003040_1 and Ec_19_003230_1) or (Ec_10_006070_1) or (Ec_19_003040_1) or (Ec_22_002400_2 and Ec_22_002400_1) or (Ec_11_002450_1) or (Ec_19_003040_1 and Ec_19_003230_1 and Ec_20_002520_1) or (Ec_20_002520_1) or (Ec_02_002310_1) or (Ec_19_003230_1) or (Ec_12_008390_1)